A KEGG organism pathway
Organism: Vibrio sp. sp1 (Prokaryotes > Bacteria > other Gammaproteobacteria > Vibrio)
Projected from a reference pathway through KEGG orthologs, so not all of it need apply to this organism.

Interactions and regulation (reference wiring, genes placed by orthology)
H9L11_09810 [iscS] activates H9L11_22800 [TST].
H9L11_09810 [iscS] activates tusA.
tusA activates tusD.
tusD activates tusC and H9L11_15175 [tusE].
H9L11_15175 [tusE] activates mnmA by binding.
moaD binds moeB.
moaD activates moaE.
H9L11_09810 [iscS] activates moeB.
dsrH activates tusC.
H9L11_09810 [iscS] activates thiI.
thiI binds H9L11_06490 [thiF].
thiS activates H9L11_06490 [thiF].

Genes
H9L11_09810: IscS subfamily cysteine desulfurase [K04487; EC 2.8.1.7]
H9L11_22800: sulfurtransferase [K01011; EC 2.8.1.1, 2.8.1.2]
tusA (H9L11_06950): (GenBank) sulfurtransferase TusA [K04085; EC 2.8.1.-]
dsrH (H9L11_05090): (GenBank) sulfurtransferase complex subunit TusB [K07237]
tusC (H9L11_05095): (GenBank) sulfurtransferase complex subunit TusC [K07236]
tusD (H9L11_05100): (GenBank) sulfurtransferase complex subunit TusD [K07235; EC 2.8.1.-]
[EC:2.8.1.-]
H9L11_15175: TusE/DsrC/DsvC family sulfur relay protein [K11179; EC 2.8.1.-]
mnmA (H9L11_12595): (GenBank) tRNA 2-thiouridine(34) synthase MnmA [K00566; EC 2.8.1.13]
moaE (H9L11_01675): (GenBank) molybdopterin synthase catalytic subunit MoaE [K03635; EC 2.8.1.12]
moaA (H9L11_01695): (GenBank) GTP 3',8-cyclase MoaA [K03639; EC 4.1.99.22]
moaD (H9L11_01680): (GenBank) molybdopterin synthase sulfur carrier subunit [K03636]
moeB (H9L11_22785): (GenBank) molybdopterin-synthase adenylyltransferase MoeB [K21029; EC 2.7.7.80]
moaC (H9L11_01685): (GenBank) cyclic pyranopterin monophosphate synthase MoaC [K03637; EC 4.6.1.17]
moaB (H9L11_01690): (GenBank) molybdenum cofactor biosynthesis protein [K03638; EC 2.7.7.75]
thiI (H9L11_10460): (GenBank) tRNA 4-thiouridine(8) synthase ThiI [K03151; EC 2.8.1.4]
thiS (H9L11_06485): (GenBank) sulfur carrier protein ThiS [K03154]
H9L11_06490: HesA/MoeB/ThiF family protein [K03148; EC 2.7.7.73]

The pathway described above: Sulfur relay system - Vibrio sp. sp1
KEGG pathway vip04122
Class: Genetic Information Processing > Folding, sorting and degradation
